Cardiolipin Biosynthesis CL(16:1(9Z)/18:2(9Z,12Z)/22:5(7Z,10Z,13Z,16Z,19Z)/22:5(7Z,10Z,13Z,16Z,19Z)) (SMP0027767, PW028644)

Organism: Homo sapiens
Category: Metabolic

Summary
Cardiolipin (CL) is an important component of the inner mitochondrial membrane where it constitutes about 20% of the total lipid composition. It is essential for the optimal function of numerous enzymes that are involved in mitochondrial energy metabolism. (Wikipedia) Cardiolipin biosynthesis occurs mainly in the mitochondria, but there also exists an alternative synthesis route for CDP-diacylglycerol that takes place in the endoplasmic reticulum. This second route may supplement this pathway. All membrane-localized enzymes are coloured dark green in the image. First, dihydroxyacetone phosphate (or glycerone phosphate) from glycolysis is used by the cytosolic enzyme glycerol-3-phosphate dehydrogenase [NAD(+)] to synthesize sn-glycerol 3-phosphate. Second, the mitochondrial outer membrane enzyme glycerol-3-phosphate acyltransferase esterifies an acyl-group to the sn-1 position of sn-glycerol 3-phosphate to form 1-acyl-sn-glycerol 3-phosphate (lysophosphatidic acid or LPA). Third, the enzyme 1-acyl-sn-glycerol-3-phosphate acyltransferase converts LPA into phosphatidic acid (PA or 1,2-diacyl-sn-glycerol 3-phosphate) by esterifying an acyl-group to the sn-2 position of the glycerol backbone. PA is then transferred to the inner mitochondrial membrane to continue cardiolipin synthesis. Fourth, magnesium-dependent phosphatidate cytidylyltransferase catalyzes the conversion of PA into CDP-diacylglycerol. Fifth, CDP-diacylglycerol--glycerol-3-phosphate 3-phosphatidyltransferase synthesizes phosphatidylglycerophosphate (PGP). Sixth, phosphatidylglycerophosphatase and protein-tyrosine phosphatase dephosphorylates PGP to form phosphatidylglycerol (PG). Last, cardiolipin synthase catalyzes the synthesis of cardiolipin by transferring a phosphatidyl group from a second CDP-diacylglycerol to PG. It requires a divalent metal cation cofactor.

Proteins
Phosphatidate cytidylyltransferase 2 (CDS2, O95674); Cardiolipin synthase (CRLS1, Q9UJA2); CDP-diacylglycerol--glycerol-3-phosphate 3-phosphatidyltransferase, mitochondrial (PGS1, Q32NB8); Glycerol-3-phosphate acyltransferase 1, mitochondrial (GPAM, Q9HCL2); Glycerol-3-phosphate dehydrogenase [NAD(+)], cytoplasmic (GPD1, P21695); Phosphatidylglycerophosphatase and protein-tyrosine phosphatase 1 (PTPMT1, Q8WUK0); 1-acyl-sn-glycerol-3-phosphate acyltransferase epsilon (AGPAT5, Q9NUQ2)

Metabolites
CDP-DG(16:1(9Z)/18:2(9Z,12Z)); CDP-DG(22:5(7Z,10Z,13Z,16Z,19Z)/22:5(7Z,10Z,13Z,16Z,19Z)); CL(16:1(9Z)/18:2(9Z,12Z)/22:5(7Z,10Z,13Z,16Z,19Z)/22:5(7Z,10Z,13Z,16Z,19Z)); Coenzyme A; Cytidine monophosphate; Cytidine triphosphate; Dihydroxyacetone phosphate; Glycerol 3-phosphate; Hydrogen Ion; LPA(16:1(9Z)/0:0); Linoleoyl-CoA; NAD; NADH; PA(16:1(9Z)/18:2(9Z,12Z)); PG(16:1(9Z)/18:2(9Z,12Z)); PGP(16:1(9Z)/18:2(9Z,12Z)); Palmitoleyl-CoA; Phosphate; Pyrophosphate; Water

Steps
1. NADH + Dihydroxyacetone phosphate + Hydrogen Ion => NAD + Glycerol 3-phosphate; catalyst: Glycerol-3-phosphate dehydrogenase [NAD(+)], cytoplasmic (GPD1)
2. Palmitoleyl-CoA + Glycerol 3-phosphate => Coenzyme A + LPA(16:1(9Z)/0:0); catalyst: Glycerol-3-phosphate acyltransferase 1, mitochondrial (GPAM)
3. Linoleoyl-CoA + LPA(16:1(9Z)/0:0) => Coenzyme A + PA(16:1(9Z)/18:2(9Z,12Z)); catalyst: 1-acyl-sn-glycerol-3-phosphate acyltransferase epsilon (AGPAT5)
4. PA(16:1(9Z)/18:2(9Z,12Z)) + Cytidine triphosphate => Pyrophosphate + CDP-DG(16:1(9Z)/18:2(9Z,12Z)); catalyst: Phosphatidate cytidylyltransferase 2 (CDS2); EC 2.7.7.41
5. CDP-DG(16:1(9Z)/18:2(9Z,12Z)) + Glycerol 3-phosphate => Cytidine monophosphate + PGP(16:1(9Z)/18:2(9Z,12Z)); catalyst: CDP-diacylglycerol--glycerol-3-phosphate 3-phosphatidyltransferase, mitochondrial (PGS1); EC 2.7.8.5
6. Water + PGP(16:1(9Z)/18:2(9Z,12Z)) => PG(16:1(9Z)/18:2(9Z,12Z)) + Phosphate; catalyst: Phosphatidylglycerophosphatase and protein-tyrosine phosphatase 1 (PTPMT1)
7. PG(16:1(9Z)/18:2(9Z,12Z)) + CDP-DG(22:5(7Z,10Z,13Z,16Z,19Z)/22:5(7Z,10Z,13Z,16Z,19Z)) => Cytidine monophosphate + CL(16:1(9Z)/18:2(9Z,12Z)/22:5(7Z,10Z,13Z,16Z,19Z)/22:5(7Z,10Z,13Z,16Z,19Z)); catalyst: Cardiolipin synthase (CRLS1)

Linked pathways
Glycolysis via Dihydroxyacetone phosphate

References
PMID 16678169, PMID 21173190, PMID 22409430, PMID 18238778, PMID 16460752, PMID 24549054, PMID 7772607, PMID 14702039, PMID 17974005